Cardiolipin Biosynthesis CL(18:1(9Z)/22:5(7Z,10Z,13Z,16Z,19Z)/18:2(9Z,12Z)/20:5(5Z,8Z,11Z,14Z,17Z)) (SMP0216150, PW217843)

Organism: Homo sapiens
Category: Metabolic

Description:
Cardiolipin (CL) is an important component of the inner mitochondrial membrane where it constitutes about 20% of the total lipid composition. It is essential for the optimal function of numerous enzymes that are involved in mitochondrial energy metabolism (Wikipedia). Cardiolipin biosynthesis occurs mainly in the mitochondria, but there also exists an alternative synthesis route for CDP-diacylglycerol that takes place in the endoplasmic reticulum. This second route may supplement this pathway. All membrane-localized enzymes are coloured dark green in the image. First, dihydroxyacetone phosphate (or glycerone phosphate) from glycolysis is used by the cytosolic enzyme glycerol-3-phosphate dehydrogenase [NAD(+)] to synthesize sn-glycerol 3-phosphate. Second, the mitochondrial outer membrane enzyme glycerol-3-phosphate acyltransferase esterifies an acyl-group to the sn-1 position of sn-glycerol 3-phosphate to form 1-acyl-sn-glycerol 3-phosphate (lysophosphatidic acid or LPA). Third, the enzyme 1-acyl-sn-glycerol-3-phosphate acyltransferase converts LPA into phosphatidic acid (PA or 1,2-diacyl-sn-glycerol 3-phosphate) by esterifying an acyl-group to the sn-2 position of the glycerol backbone. PA is then transferred to the inner mitochondrial membrane to continue cardiolipin synthesis. Fourth, magnesium-dependent phosphatidate cytidylyltransferase catalyzes the conversion of PA into CDP-diacylglycerol. Fifth, CDP-diacylglycerol--glycerol-3-phosphate 3-phosphatidyltransferase synthesizes phosphatidylglycerophosphate (PGP). Sixth, phosphatidylglycerophosphatase and protein-tyrosine phosphatase dephosphorylates PGP to form phosphatidylglycerol (PG). Last, cardiolipin synthase catalyzes the synthesis of cardiolipin by transferring a phosphatidyl group from a second CDP-diacylglycerol to PG. It requires a divalent metal cation cofactor.

Proteins:
Glycerol-3-phosphate dehydrogenase [NAD(+)], cytoplasmic (GPD1, P21695); 1-Acyl-sn-glycerol-3-phosphate acyltransferase epsilon (AGPAT5, Q9NUQ2); Phosphatidate cytidylyltransferase 2 (CDS2, O95674); CDP-diacylglycerol--glycerol-3-phosphate 3-phosphatidyltransferase, mitochondrial (PGS1, Q32NB8); Phosphatidylglycerophosphatase and protein-tyrosine phosphatase 1 (PTPMT1, Q8WUK0); Cardiolipin synthase (CRLS1, Q9UJA2); Glycerol-3-phosphate acyltransferase

Genes in the diagram:
GPAM

Metabolites:
CDP-DG(18:1(9Z)/22:5(7Z,10Z,13Z,16Z,19Z)); CDP-DG(18:2(9Z,12Z)/20:5(5Z,8Z,11Z,14Z,17Z)); Clupanodonoyl-CoA; Coenzyme A; Cytidine monophosphate; Cytidine triphosphate; Dihydroxyacetone phosphate; Glycerol 3-phosphate; Hydrogen Ion; LysoPA(18:1(9Z)/0:0); NAD; NADH; Oleoyl-CoA; PA(18:1(9Z)/22:5(7Z,10Z,13Z,16Z,19Z)); PG(16:0/16:0); PGP(18:1(9Z)/22:5(7Z,10Z,13Z,16Z,19Z)); Phosphate; Pyrophosphate; Water

Reactions among these elements:
1. Dihydroxyacetone phosphate + NADH => Glycerol 3-phosphate + NAD; catalyst: Glycerol-3-phosphate dehydrogenase [NAD(+)], cytoplasmic (GPD1)
2. Oleoyl-CoA + Glycerol 3-phosphate => Coenzyme A + LysoPA(18:1(9Z)/0:0); catalyst: Glycerol-3-phosphate acyltransferase (GPAM), glycerol-3-phosphate acyltransferase
3. LysoPA(18:1(9Z)/0:0) + Clupanodonoyl-CoA => PA(18:1(9Z)/22:5(7Z,10Z,13Z,16Z,19Z)) + Coenzyme A; catalyst: 1-Acyl-sn-glycerol-3-phosphate acyltransferase epsilon (AGPAT5)
4. Cytidine triphosphate + PA(18:1(9Z)/22:5(7Z,10Z,13Z,16Z,19Z)) => Pyrophosphate + CDP-DG(18:1(9Z)/22:5(7Z,10Z,13Z,16Z,19Z)); catalyst: Phosphatidate cytidylyltransferase 2 (CDS2)
5. CDP-DG(18:1(9Z)/22:5(7Z,10Z,13Z,16Z,19Z)) + Glycerol 3-phosphate => PGP(18:1(9Z)/22:5(7Z,10Z,13Z,16Z,19Z)) + Cytidine monophosphate; catalyst: CDP-diacylglycerol--glycerol-3-phosphate 3-phosphatidyltransferase, mitochondrial (PGS1)

References:
PMID 16678169, PMID 21173190, PMID 22409430, PMID 16460752, PMID 24549054, PMID 7772607, PMID 14702039, PMID 17974005